One subsystem of Path2Models BMID000000142274, a genome-scale metabolic model of Chlamydia trachomatis G/SotonG1: 1 reaction and 2 genes.
The model assigns no subsystems; reactions are grouped by the KEGG pathway of their KEGG reaction, so a group may be only a fragment of its pathway. Arrows are two-way because the pipeline did not curate directions.

- D-xylulose 5-phosphate(2-) <=> D-ribulose 5-phosphate(2-) in the intracellular. D-Ribulose-5-phosphate 3-epimerase (EC 5.1.3.1), encoded by SOTONG1_00122 or MetaCyc_GJU4_125_MONOMER. KEGG R01529.

Genes: SOTONG1_00122, MetaCyc_GJU4_125_MONOMER

Subsystem: Pentose and glucuronate interconversions